698952.3 (emmamglass/Gardnerella_Pangenome), a genome-scale metabolic model of Gardnerella vaginalis 0288E: subsystems with one or two reactions
The model file names no subsystems; reactions are grouped by the subsystem or pathway that their identifiers have in BiGG, VMH, KEGG or MetaCyc, so a group may be only a fragment of its pathway.
The model names genes by KEGG entries, such as gvg:HMPREF0421_20841. These are probably homologs, not this organism's own genes.

Chloroalkane and chloroalkene degradation
- cis-3-Chloro-2-propene-1-ol + NAD <-> cis-3-Chloroallyl aldehyde + NADH + H+ in the cytosol. cis-3-Chloro-2-propene-1-ol:NAD+ oxidoreductase (EC 1.1.1.1), encoded by gvg:HMPREF0421_20841 or gvg:HMPREF0421_21285.
- Ethyne + H2O + ATP + H+ + Reducedferredoxin <-> Ethylene + ADP + Phosphate + Oxidizedferredoxin in the cytosol. Reduced Ferredoxin:Acetylene Oxidoreductase (Atp-Hydrolysing) (EC 1.18.6.1), encoded by cyp:PCC8801_1785.

Naphthalene degradation
- (2-Naphthyl)methanol + NAD <-> 2-Naphthaldehyde + NADH + H+ in the cytosol. Alcohol:Nad+ Oxidoreductase (EC 1.1.1.1), encoded by gvg:HMPREF0421_20841 or gvg:HMPREF0421_21285.
- 1-Naphthalenemethanol + NAD <-> 1-Naphthaldehyde + NADH + H+ in the cytosol. 1-Hydroxymethylnaphthalene:Nad+ Oxidoreductase (EC 1.1.1.1), encoded by gvg:HMPREF0421_20841 or gvg:HMPREF0421_21285.

Fatty Acid Degradation
- 1-Alcohol + NAD <-> RCHO + NADH + H+ in the cytosol. primary_alcohol:NAD+ oxidoreductase (EC 1.1.1.1, 1.1.1.71), encoded by gvg:HMPREF0421_20841 or gvg:HMPREF0421_21285.
- 2 Acetyl-CoA <-> Acetoacetyl-CoA + CoA in the cytosol. Acetyl-Coa C-Acyltransferase, Putative / 3-Ketoacyl-Coa Thiolase, Putative (EC 2.3.1.9), encoded by gvg:HMPREF0421_21107.

Retinol metabolism
- Retinol + NAD <-> Retinal + NADH + H+ in the cytosol. Retinol Dehydrogenase (EC 1.1.1.1, 1.1.1.105), encoded by gvg:HMPREF0421_20841.

superpathway of seleno-compound metabolism
- Selenide + O-Acetyl-L-serine <-> Selenocysteine + Acetate in the cytosol. O3-Acetyl-L-serine acetate-lyase (adding hydrogen sulfide) (EC 2.5.1.47), encoded by pfla:Pflav_073950 or gvg:HMPREF0421_21031.

Styrene degradation
- Acrylamide + H2O -> NH3 + Acrylate in the cytosol. Acrylamidase (EC 3.5.1.4), encoded by lagg:B0E33_10030 or vei:Veis_0353.

D-Alanine metabolism
- L-Alanine <-> D-Alanine in the cytosol. ALAR (EC 5.1.1.1), encoded by gvg:HMPREF0421_20911 or coa:DR71_1499 or rrs:RoseRS_2559.
- ATP + 2 D-Alanine -> ADP + Phosphate + H+ + Ala-Ala in the cytosol. ALAALAr (EC 6.3.2.4), encoded by gvh:HMPREF9231_1243.

glycerol degradation V
- Phosphoenolpyruvate + Glycerone -> Pyruvate + Glycerone-phosphate in the cytosol. Phosphoenolpyruvate:glycerone phosphotransferase (EC 2.7.1.121), encoded by labt:FIU93_29430.

Butirosin and neomycin biosynthesis
- FMN + NADPH + H+ <-> FMNH2 + NADP in the cytosol. FMN reductase (EC 1.5.1.-, 1.5.1.29, 1.5.1.38), encoded by gvg:HMPREF0421_20229.

Steroid hormone biosynthesis
- Estrone 3-sulfate + H2O -> Estrone + Sulfate + H+ in the cytosol. Estrone 3-sulfate sulfohydrolase (EC 3.1.6.1, 3.1.6.2), encoded by vir:X953_15095.

Zeatin biosynthesis
- DMAPP + tRNA <-> tRNA containing 6-isopentenyladenosine + PPi in the cytosol. delta2-isopentenyl-diphosphate:tRNA isopentenyltransferase (EC 2.5.1.75), encoded by gvh:HMPREF9231_0969.

Citrate cycle (TCA cycle)
- Q + Succinate <-> Fumarate + QH2 in the cytosol. Complex_II (EC 1.3.5.1), encoded by gvh:HMPREF9231_0988 or gvg:HMPREF0421_20964.
- L-Malate <-> H2O + Fumarate in the cytosol. Fumarate Hydratase (EC 4.2.1.2), encoded by ccv:CCV52592_0433.

Glutathione metabolism
- R-S-Cysteinylglycine + H2O <-> Glycine + R-S-Alanine in the cytosol. Cytosol Aminopeptidase (EC 3.4.11.1, 3.4.11.2, 3.4.11.23), encoded by gvh:HMPREF9231_0348.
- Cys-Gly + H2O <-> Glycine + L-Cysteine in the cytosol. L-cysteinylglycine dipeptidase (EC 3.4.11.1, 3.4.11.2, 3.4.11.23), encoded by gvh:HMPREF9231_0348.

Biotin metabolism
- BIOT + ATP -> Biotinyl-5-AMP + PPi in the cytosol. Biotin:CoA ligase (AMP-forming) (EC 6.2.1.11, 6.3.4.10, 6.3.4.11), encoded by dga:DEGR_01000 or gvg:HMPREF0421_20364.
- Apo-[carboxylase] + Biotinyl-5-AMP <-> AMP + 2 H+ + Holo-[carboxylase] in the cytosol. Biotinyl-5'-AMP:apo-[carboxylase] ligase (AMP-forming) (EC 6.3.4.10, 6.3.4.11, 6.3.4.15), encoded by dga:DEGR_01000 or gvg:HMPREF0421_20364.

ribose phosphorylation
- Ribose <-> beta-D-Ribofuranose in the cytosol. D-Ribose Pyranase (EC 5.-.-.-, 5.4.99.-, 5.4.99.62), encoded by gvg:HMPREF0421_20201.

Ascorbate and aldarate metabolism
- L-Ascorbate + Protein N-pros-phosphohistidine <-> L-Ascorbate 6-phosphate + Protein histidine in the cytosol. rxn07486 (EC 2.7.1.69), encoded by gvh:HMPREF9231_0676.

lactose degradation II
- 3-Ketolactose + H2O <-> beta-D-Glucose + 3-Keto-beta-D-galactose in the cytosol. 3-Ketolactose Hydrolase (EC 3.2.1.23), encoded by gvh:HMPREF9231_1385 or bbp:BBPR_0482 or alus:STSP2_02529 or lrs:PX52LOC_03356.

cyanate degradation
- H+ + H2CO3 <-> H2O + CO2 in the cytosol. Carbonic acid hydro-lyase (EC 4.2.1.1), encoded by gvg:HMPREF0421_20156 or cyj:Cyan7822_5776.

phenazine-1-carboxylate biosynthesis
- Chorismate + L-Glutamine <-> 2-amino-2-deoxyisochorismic acid + L-Glutamate in the cytosol. (2S)-2-Amino-4-Deoxychorismate:L-Glutamate Aminotransferase (EC 2.6.1.86), encoded by mste:MSTE_00260.

base-degraded thiamine salvage
- NH3 + Toxopyrimidine -> (4-amino-2-methylpyrimidin-5-yl)methanaminium + H2O + H+ in the cytosol. 4-amino-5-aminomethyl-2-methylpyrimidine aminohydrolase (EC 3.5.99.2), encoded by gvh:HMPREF9231_0569.

Ubiquinone and other terpenoid-quinone biosynthesis
- 1-4-Dihydroxy-2-naphthoate + Phytyl diphosphate -> Demethylphylloquinone + CO2 + PPi + 2 H+ in the cytosol. rxn04673 (EC 2.5.1.-), encoded by gvg:HMPREF0421_20560.
- 2-Oxoglutarate + L-Tyrosine <-> L-Glutamate + p-hydroxyphenylpyruvate in the cytosol. Tyrosine Transaminase (EC 2.6.1.1, 2.6.1.5, 2.6.1.57), encoded by gvh:HMPREF9231_0222 or gvh:HMPREF9231_1230.

Butanoate metabolism
- Butanal + NAD + CoA <-> Butyryl-CoA + NADH + H+ in the cytosol. butanal dehydrogenase (EC 1.2.1.10, 1.2.1.57, 1.2.1.87), encoded by gvg:HMPREF0421_21285.
- 4-Oxobutanoate + NADH + H+ <-> 4-Hydroxybutanoate + NAD in the cytosol. 4-Hydroxybutanoate:NAD+ oxidoreductase (EC 1.1.1.61, 1.2.1.16), encoded by gvh:HMPREF9231_0570.

Caprolactam degradation
- 2-Oxepanone + H2O -> 6-Hydroxyhexanoate + H+ in the cytosol. epsilon-Caprolactone lactonohydrolase (EC 3.1.1.-, 3.1.1.17), encoded by lmoi:VV02_08280.

Nitrogen metabolism
- Carbamate + ATP <-> ADP + Carbamoylphosphate in the cytosol. ATP:carbamate phosphotransferase (EC 2.7.2.2), encoded by haxi:HAALTHF_04080n or gvg:HMPREF0421_20757 or gvh:HMPREF9231_0806.
- N2 + 16 H2O + 16 ATP + 8 Reducedferredoxin <-> H2 + 16 ADP + 16 Phosphate + 2 NH3 + 6 H+ + 8 Oxidizedferredoxin in the cytosol. reduced ferredoxin:dinitrogen oxidoreductase (ATP-hydrolysing) (EC 1.18.6.1), encoded by cyp:PCC8801_1785.

Sulfur metabolism
- Alkanesulfonate + O2 + FMNH2 <-> H2O + FMN + Sulfite + RCHO in the cytosol. alkanesulfonate, reduced-FMN:oxygen oxidoreductase (EC 1.14.14.5), encoded by pam:PANA_1376.

Biosynthesis of ansamycins
- Aminofructose 6-phosphate + ribose-5-phosphate <-> Iminoerythrose 4-phosphate + Sedoheptulose7-phosphate in the cytosol. 1-deoxy-1-imino-D-erythrose 4-phosphate synthase (EC 2.2.1.1), encoded by gva:HMPREF0424_0902 or apv:Apar_0129.

Histidine metabolism
- imidazole acetol-phosphate + L-Glutamate <-> L-histidinol-phosphate + 2-Oxoglutarate in the cytosol. 5-Amino-2-oxopentanoate:2-oxoglutarate aminotransferase (EC 2.6.1.9), encoded by gvh:HMPREF9231_0222.
- H+ + L-Histidine -> Histamine + CO2 in the cytosol. L-Histidine Carboxy-Lyase (Histamine-Forming) (EC 4.1.1.22, 4.1.1.28), no gene assigned.

molybdenum cofactor biosynthesis
- Molybdate + 5'-O-{[({[(5aR,8R,9aR)-2-amino-4-oxo-6-sulfanyl-7-sulfido-3,5,5a,8,9a,10-hexahydro-4H-pyrano[3,2-g]pteridin-8-yl]methoxy}phosphinato)oxy]phosphinato}adenosine + H+ <-> Mo-molybdopterin + H2O + AMP in the cytosol. Adenylyl-Molybdopterin:Molybdate Molybdate Transferase (Amp-Forming) (EC 2.10.1.1), encoded by lxl:KDY119_02433 or aai:AARI_04680 or iva:Isova_2221.

Chlorocyclohexane and chlorobenzene degradation
- Chloroacetic acid + H2O <-> Glycolate + H+ + Cl- in the cytosol. Chloroacetic acid halidohydrolase (EC 3.8.1.2, 3.8.1.3), encoded by gvh:HMPREF9231_0881.

S-methyl-5'-thioadenosine degradation III
- H2O + H+ + 5-Methylthioadenosine <-> 5'-Deoxy-5'-methylthioinosine + NH3 in the cytosol. S-Methyl-5'-Thioadenosine Amidohydrolase (EC 3.5.4.31), encoded by ddl:Desdi_2652.

Synthesis and degradation of ketone bodies
- H2O + Acetyl-CoA + Acetoacetyl-CoA -> CoA + H+ + HMG-CoA in the cytosol. Hydroxymethylglutaryl Coa Synthase, Mitochondrial (EC 2.3.3.10, 4.1.3.5), encoded by gvg:HMPREF0421_21109.

Taurine and hypotaurine metabolism
- ATP + Acetate <-> Acetylphosphate + ADP in the cytosol. Acetate Kinase (Ec:2.7.2.1) (EC 2.7.2.15), encoded by gvh:HMPREF9231_0976.
- Phosphate + Acetyl-CoA <-> CoA + Acetylphosphate in the cytosol. Acetyl-Coa:Phosphate Acetyltransferase (EC 2.3.1.8), encoded by gvh:HMPREF9231_0975.

Methane metabolism
- CO2 + 3 H+ + Reducedferredoxin <-> CO + H2O + Oxidizedferredoxin in the cytosol. carbon-monoxide,water:ferredoxin oxidoreductase (EC 1.2.7.4), encoded by cthm:CFE_0172.
- Glycerone-phosphate + Glyceraldehyde3-phosphate <-> D-fructose-1,6-bisphosphate in the cytosol. Fructose-Bisphosphate Aldolase, Putative (EC 4.1.2.13), encoded by gvh:HMPREF9231_1338.

Nitrotoluene degradation
- 2,4-Diamino-6-nitrotoluene <-> 2,4-Diamino-6-hydroxylaminotoluene in the cytosol. rxn07824 (EC 1.12.99.6, 1.2.7.1, 1.2.99.2), encoded by cthm:CFE_0172.

Glycosphingolipid biosynthesis - ganglio series
- GM2 + H2O <-> N-Acetyl-beta-D-galactosamine + GM3 in the cytosol. N-Acetyl-D-galactosaminyl-(N-acetylneuraminyl)-D-galactosyl-D- glucosylceramide N-acetylhexosaminohydrolase (EC 3.2.1.52), encoded by acel:acsn021_26320 or vig:BKP57_05100 or gdj:Gdia_1396.

Cyanoamino acid metabolism
- H2O + (R)-Prunasin <-> Mandelonitrile + ALPHA-D-GLUCOSE in the cytosol. (R)-Prunasin beta-D-glucohydrolase (EC 3.2.1.118), encoded by noa:BKM31_32915.
- (R)-Prunasin + ALPHA-D-GLUCOSE <-> (R)-Amygdalin + H2O in the cytosol. amygdalin beta-glucosidase (EC 3.2.1.117), encoded by noa:BKM31_32915.

Phenylpropanoid biosynthesis
- beta-D-Glucosyl-2-coumarinate + H2O <-> 2-Coumarinate + beta-D-Glucose in the cytosol. Beta-D-Glucosyl-2-Coumarinate Glucohydrolase (EC 3.2.1.21), encoded by noa:BKM31_32915.

enterobacterial common antigen biosynthesis
- UDP-N-acetylglucosamine + Undecaprenylphosphate <-> Undecaprenyl diphospho N-acetyl-glucosamine + UMP in the cytosol. Udp-N-Acetyl-D-Glucosamine:Undecaprenyl-Phosphate N-Acetyl-D-Glucosamine Phosphotransferase (EC 2.7.8.33), encoded by gvg:HMPREF0421_20944.

Steroid biosynthesis
- Squalene 2,3-oxide <-> Cycloartenol in the cytosol. (S)-2,3-Epoxysqualene mutase (cyclizing, cycloartenol-forming) (EC 5.4.99.8), no gene assigned.

superpathway of chorismate metabolism
- L-Glutamate -> L-Glutamine + Chorismate in the cytosol. rxn47399_c (EC 2.6.1.85), no gene assigned.

yersiniabactin biosynthesis
- (salicyl)adenylate + NADPH + 3 S-Adenosyl-L-methionine + 8 H+ + Malonyl-CoA + 3 L-Cysteine -> Yersiniabactin + 8 H2O + NADP + CoA + AMP + 3 S-Adenosyl-homocysteine in the cytosol. yersiniabactin synthase, no gene assigned.
- 6 NADPH + 3 S-Adenosyl-L-methionine + 3 H+ + Malonyl-CoA + 3 L-Cysteine + (salicyl)adenylate <-> 8 H2O + 6 NADP + CoA + AMP + Yersiniabactin in the cytosol. rxn44229_c, no gene assigned.

sulfide oxidation IV (metazoa)
- GSH + H2S2O3 <-> S-Sulfanylglutathione + Sulfite in the cytosol. rxn40668_c, no gene assigned.

hydrogen sulfide biosynthesis II (mammalian)
- L-Cysteine <-> H2S + (2R)-2-azaniumyl-4-{[(2R)-2-azaniumyl-2-carboxylatoethyl]sulfanyl}butanoate in the cytosol. rxn45238_c, no gene assigned.

indolmycin biosynthesis
- Pyruvate + L-Tryptophan -> L-Alanine in the cytosol. rxn46162_c (EC 2.6.1.99), no gene assigned.

oleate biosynthesis III (cyanobacteria)
- Glycerol-3-phosphate + Stearoyl-[acyl-carrier protein] <-> 1-octadecanoyl-sn-glycerol 3-phosphate + ACP in the cytosol. glycerol-3-phosphate acyltransferase (C18:0), no gene assigned.

superpathway of indole-3-acetate conjugate biosynthesis
- ATP + L-Leucine + Indoleacetate -> PPi + AMP + H+ in the cytosol. rxn46381_c, no gene assigned.

superpathway of coenzyme A biosynthesis III (mammals)
- ADP + H+ -> ATP + PAN in the cytosol. type III pantothenate kinase (EC 2.7.1.33), no gene assigned.

assimilatory sulfate reduction II
- 6 Oxidized-ferredoxins + 3 H2O + H2S <-> 6 Reduced-ferredoxins + 6 H+ + Sulfite in the cytosol. SULFITE-REDUCTASE-FERREDOXIN-RXN (EC 1.8.7.1), no gene assigned.

sulfur oxidation II (Fe+3-dependent)
- 4 fe3 + 3 H2O + S-Sulfanylglutathione -> 4 Fe2+ + GSH + 5 H+ + Sulfite in the cytosol. SULFFEOXIDO-RXN, no gene assigned.

lovastatin biosynthesis
- 11 NADPH + S-Adenosyl-L-methionine + Acetyl-CoA + 18 H+ + 8 Malonyl-CoA -> 6 H2O + 11 NADP + 9 CoA + 8 CO2 + S-Adenosyl-homocysteine + Dihydromonacolin L in the cytosol. Acyl-Coa:Malonyl-Coa C-Acyltransferase (Decarboxylating, Oxoacyl- And Enoyl-Reducing, Thioester-Hydrolysing) (EC 2.3.1.161), no gene assigned.

nitrogen fixation I (ferredoxin)
- 16 H2O + 16 ATP + N2 + 8 Reduced-ferredoxins <-> 16 ADP + 16 Phosphate + 2 NH3 + 6 H+ + H2 + 8 Oxidized-ferredoxins in the cytosol. NITROGENASE-RXN (EC 1.18.6.1), no gene assigned.

hydrogen production I
- NAD + 2 H2 + 2 Oxidized-ferredoxins <-> NADH + 3 H+ + 2 Reduced-ferredoxins in the cytosol. bifurcating [FeFe] hydrogenase (EC 1.12.1.4), no gene assigned.

heptadecane biosynthesis
- ATP + ocdca + ACP <-> PPi + AMP + H+ + Stearoyl-[acyl-carrier protein] in the cytosol. long-chain-fatty-acid-[acyl-carrier-protein] ligase (18:0), no gene assigned.

1,3-propanediol biosynthesis (engineered)
- D-Glucose [extracellular] + H+ [extracellular] <-> D-Glucose [cytosol] + H+ [cytosol]. D-glucose transport in via proton symport, no gene assigned.